Xenobiotics metabolism in Escherichia coli 99 0848
Subsystem of AGORA2 Escherichia coli 99 0848, a genome-scale metabolic model of Escherichia coli 99 0848, version 2.01. It holds 36 reactions and 38 genes.

1. 2-Aryl-2-methylmalonate carboxy-lyase
   2-Aryl-2-methylmalonate + proton ⇌ 2-Arylpropionate + Carbon dioxide  (cytosol)
   Genes: WP_001283490.1 or EC990848_RS23260

2. alcophosphamide:NAD+ oxidoreductase
   Aldophosphamide + proton + Nicotinamide adenine dinucleotide - reduced ⇌ Alcophosphamide + Nicotinamide adenine dinucleotide  (cytosol)
   Genes: EC990848_RS03690 or EC990848_RS00695 or EC990848_RS21130 or EC990848_RS15630 or EC990848_RS14545

3. 2-carboxybenzaldehyde dehydrogenase
   Water + Nicotinamide adenine dinucleotide + o-Formylbenzoic acid ⇌ 2 proton + Nicotinamide adenine dinucleotide - reduced + Phthalate  (cytosol)
   Genes: EC990848_RS04635 or WP_000799956.1

4. Cyclohexylamine:oxygen oxidoreductase (deaminating)
   Cyclohexylamine + Water + O2 → Cyclohexanone + Hydrogen peroxide + Ammonium  (cytosol)
   Genes: EC990848_RS08700 or WP_001094279.1

5. (1-Hydroxycyclohexan-1-yl)acetyl-CoA cyclohexanone-lyase
   (1-Hydroxycyclohexan-1-yl)acetyl-CoA ⇌ Acetyl-CoA + Cyclohexanone + proton  (cytosol)
   Genes: EC990848_RS20995 or WP_001013525.1

6. cyclohexane-1,2-dione acylhydrolase (decyclizing)
   6-Oxohexanoate + proton ⇌ Cyclohexan-1,2-dione + Water  (cytosol)
   Genes: EC990848_RS10775

7. cis-2-Chloro-4-carboxymethylenebut-2-en-1,4-olide cis-trans-isomerase
   cis-2-Chlorodienelactone ⇌ trans-2-Chlorodienelactone  (cytosol)
   Genes: WP_000781198.1 or EC990848_RS10780

8. cis-3-Chloro-2-propene-1-ol:NAD+ oxidoreductase
   cis-3-Chloro-2-propene-1-ol + Nicotinamide adenine dinucleotide ⇌ cis-3-Chloroallyl aldehyde + proton + Nicotinamide adenine dinucleotide - reduced  (cytosol)
   Genes: EC990848_RS03690 or EC990848_RS21130 or EC990848_RS15630 or EC990848_RS00695 or EC990848_RS14545

9. Cephalosporin-C acetylhdrolase
   Cephalosporin C + Water ⇌ Acetate + Deacetylcephalosporin C + proton  (cytosol)
   Genes: WP_001301462.1

10. Dichloromethane chloride-lyase (chloride-hydrolysing)
   Dichloromethane + Water ⇌ 2 Hydrochloric Acid + formaldehyde  (cytosol)
   Genes: WP_000281680.1 or EC990848_RS02540 or EC990848_RS06410

11. formaldehyde:NAD+ oxidoreductase (mycothiol-formylating)
   formaldehyde + Mycothiol + Nicotinamide adenine dinucleotide ⇌ proton + Nicotinamide adenine dinucleotide - reduced + S-Formylmycothiol  (cytosol)
   Genes: EC990848_RS04635 or WP_000799956.1

12. 5,6-dihydro-5-fluorouracil amidohydrolase
   5,6-Dihydro-5-fluorouracil + Water ⇌ alpha-Fluoro-beta-ureidopropionic acid + proton  (cytosol)
   Genes: EC990848_RS01170

13. 5-deoxy-5-fluorocytidine aminohydrolase
   5-Deoxy-5-fluorocytidine + Water + proton ⇌ 5-Deoxy-5-fluorouridine + Ammonium  (cytosol)
   Genes: EC990848_RS20010

14. N-Formimino-L-aspartate iminohydrolase
   Water + N-Formimino-L-aspartate ⇌ N-Formyl-L-aspartate + Ammonium  (cytosol)
   Genes: EC990848_RS20075

15. ATP:5-fluorodeoxyuridine 5-phosphotransferase
   5-Fluorodeoxyuridine + ATP ⇌ 5-Fluorodeoxyuridine monophosphate + ADP  (cytosol)
   Genes: WP_001173673.1

16. ATP:5-fluorouridine 5-phosphotransferase
   5-Fluorouridine + ATP ⇌ 5-Fluorouridine monophosphate + ADP  (cytosol)
   Genes: EC990848_RS07720 or WP_000808390.1

17. 5-fluorouridine monophosphate:diphosphate phospho-alpha-D-ribosyl-transferase
   5-Fluorouracil + proton + 5-Phospho-alpha-D-ribose 1-diphosphate ⇌ 5-Fluorouridine monophosphate + Diphosphate  (cytosol)
   Genes: WP_000334221.1 or EC990848_RS09950

18. ATP:guanidinoethyyl-methyl-phosphate phosphotransferase
   ATP + Guanidinoethyl methyl phosphate ⇌ ADP + proton + N-Phosphoguanidinoethyl methyl phosphate  (cytosol)
   Genes: EC990848_RS09075

19. 4-Hydroxybenzoylformate carboxy-lyase
   4-Hydroxybenzoylformate + proton ⇌ 4-Hydroxybenzaldehyde (iJN746) + Carbon dioxide  (cytosol)
   Genes: EC990848_RS12915

20. Trichloroethanol:NAD+ Oxidoreductase, EC 1.1.1.1
   Chloral Hydrate + proton + Nicotinamide adenine dinucleotide - reduced → Trichloroethanol + Water + Nicotinamide adenine dinucleotide  (cytosol)
   Genes: EC990848_RS00695 or EC990848_RS15630 or EC990848_RS21130 or EC990848_RS03690 or EC990848_RS14545

21. 4-Hydroxymethylsalicylaldehyde: NAD+ Oxidoreductase
   2-Hydroxy-4-hydroxymethyl-benzaldehyde + Water + Nicotinamide adenine dinucleotide ⇌ 4-Hydroxymethylsalicylate + 2 proton + Nicotinamide adenine dinucleotide - reduced  (cytosol)
   Genes: EC990848_RS04635 or WP_000799956.1

22. 1-Hydroxy-2-naphthaldehyde: NAD+ Oxidoreductase
   1-Hydroxy-2-naphthaldehyde + Water + Nicotinamide adenine dinucleotide ⇌ 1-Hydroxy-2-naphthoate + 2 proton + Nicotinamide adenine dinucleotide - reduced  (cytosol)
   Genes: EC990848_RS04635 or WP_000799956.1

23. 2-hydroxy-6-oxocyclohexane-1-carbonyl-CoA hydrolase (decyclizing)
   6-Oxo-2-hydroxycyclohexane-1-carboxyl-CoA + Water ⇌ 3-Hydroxypimelyl-CoA + proton  (cytosol)
   Genes: EC990848_RS20980 or EC990848_RS10690

24. 4-hydroxy-5-phenyltetrahydro-1,3-oxazin-2-one:NAD+ oxidoreductase
   4-Hydroxy-5-phenyltetrahydro-1,3-oxazin-2-one + Nicotinamide adenine dinucleotide ⇌ 5-Phenyl-1,3-oxazinane-2,4-dione + proton + Nicotinamide adenine dinucleotide - reduced  (cytosol)
   Genes: EC990848_RS21130 or EC990848_RS15630 or EC990848_RS00695 or EC990848_RS03690 or EC990848_RS14545

25. 3-Isopropylbut-3-enoyl-CoA thioesterase
   3-Isopropylbut-3-enoyl-CoA + Water ⇌ 3-Isopropylbut-3-enoic acid + Coenzyme A + 2 proton  (cytosol)
   Genes: EC990848_RS20980 or EC990848_RS10690

26. 2-Ketocyclohexane-1-carboxyl-CoA Hydrolase
   2-Oxocyclohexane-1-carbonyl-CoA + Water ⇌ 2 proton + Pimeloyl-CoA  (cytosol)
   Genes: EC990848_RS20980 or EC990848_RS10690

27. ATP:5-methyldeoxycytidine-5-phosphate phosphotransferase
   ATP + Deoxy-5-methylcytidylate ⇌ 5-Methyldeoxycytidine diphosphate + ADP  (cytosol)
   Genes: WP_000224573.1

28. 3-Methylsalicylaldehyde: NAD+ Oxidoreductase
   Water + 2-Hydroxy-3-methylbenzaldehyde + Nicotinamide adenine dinucleotide ⇌ 3-Methylsalicylate + 2 proton + Nicotinamide adenine dinucleotide - reduced  (cytosol)
   Genes: EC990848_RS04635 or WP_000799956.1

29. 1-Naphthaldehyde: NAD+ Oxidoreductase
   1-Naphthaldehyde + Water + Nicotinamide adenine dinucleotide ⇌ alpha-Naphthoic acid + 2 proton + Nicotinamide adenine dinucleotide - reduced  (cytosol)
   Genes: EC990848_RS04635 or WP_000799956.1

30. 2-Naphthaldehyde: NAD+ Oxidoreductase
   2-Naphthaldehyde + Water + Nicotinamide adenine dinucleotide ⇌ beta-Naphthoic acid + 2 proton + Nicotinamide adenine dinucleotide - reduced  (cytosol)
   Genes: WP_000799956.1 or EC990848_RS04635

31. Penicillin hydrolase
   Water + Penicillin ⇌ proton + Penicilloic acid  (cytosol)
   Genes: EC990848_RS01170

32. Penicillin G Hydrolase
   Water + Penicillin G → Benzylpenicilloic acid + proton  (cytosol)
   Genes: EC990848_RS01170

33. 2-phenyl-1,3-propanediol monocarbamate:NAD+ oxidoreductase
   2-Phenyl-1,3-propanediol monocarbamate + Nicotinamide adenine dinucleotide ⇌ 3-Carbamoyl-2-phenylpropionaldehyde + proton + Nicotinamide adenine dinucleotide - reduced  (cytosol)
   Genes: EC990848_RS03690 or EC990848_RS15630 or EC990848_RS21130 or EC990848_RS00695 or EC990848_RS14545

34. trans-3-Chloro-2-propene-1-ol:NAD+ oxidoreductase
   Nicotinamide adenine dinucleotide + trans-3-Chloro-2-propene-1-ol ⇌ proton + Nicotinamide adenine dinucleotide - reduced + trans-3-Chloroallyl aldehyde  (cytosol)
   Genes: EC990848_RS00695 or EC990848_RS21130 or EC990848_RS15630 or EC990848_RS03690 or EC990848_RS14545

35. 6-thioinosine 5-monophosphate:NAD+ oxidoreductase
   6-Thioinosine 5-monophosphate + Water + Nicotinamide adenine dinucleotide ⇌ 6-Thioxanthine 5-monophosphate + proton + Nicotinamide adenine dinucleotide - reduced  (cytosol)
   Genes: WP_001299507.1

36. ATP:viomycin O-phosphotransferase
   ATP + Viomycin ⇌ ADP + proton + O-Phosphoviomycin  (cytosol)
   Genes: WP_000024297.1 or EC990848_RS17055 or EC990848_RS20890 or WP_000002907.1

Genes: WP_001283490.1, EC990848_RS23260, EC990848_RS03690, EC990848_RS00695, EC990848_RS21130, EC990848_RS15630, EC990848_RS14545, EC990848_RS04635, WP_000799956.1, EC990848_RS08700, WP_001094279.1, EC990848_RS10775, WP_000781198.1, EC990848_RS10780, WP_001301462.1, WP_000281680.1, EC990848_RS02540, EC990848_RS06410, EC990848_RS01170, EC990848_RS20010, EC990848_RS20075, WP_001173673.1, EC990848_RS07720, WP_000808390.1, WP_000334221.1, EC990848_RS09950, EC990848_RS09075, EC990848_RS12915, EC990848_RS20995, WP_001013525.1, EC990848_RS20980, EC990848_RS10690, WP_000224573.1, WP_001299507.1, WP_000024297.1, EC990848_RS17055, EC990848_RS20890, WP_000002907.1